Cardiolipin Biosynthesis CL(i-13:0/a-25:0/i-15:0/a-25:0) (SMP0056728, PW057646)

Organism: Homo sapiens
Category: Disease

Summary
Cardiolipin (CL) is an important component of the inner mitochondrial membrane where it constitutes about 20% of the total lipid composition. It is essential for the optimal function of numerous enzymes that are involved in mitochondrial energy metabolism. (Wikipedia) Cardiolipin biosynthesis occurs mainly in the mitochondria, but there also exists an alternative synthesis route for CDP-diacylglycerol that takes place in the endoplasmic reticulum. This second route may supplement this pathway. All membrane-localized enzymes are coloured dark green in the image. First, dihydroxyacetone phosphate (or glycerone phosphate) from glycolysis is used by the cytosolic enzyme glycerol-3-phosphate dehydrogenase [NAD(+)] to synthesize sn-glycerol 3-phosphate. Second, the mitochondrial outer membrane enzyme glycerol-3-phosphate acyltransferase esterifies an acyl-group to the sn-1 position of sn-glycerol 3-phosphate to form 1-acyl-sn-glycerol 3-phosphate (lysophosphatidic acid or LPA). Third, the enzyme 1-acyl-sn-glycerol-3-phosphate acyltransferase converts LPA into phosphatidic acid (PA or 1,2-diacyl-sn-glycerol 3-phosphate) by esterifying an acyl-group to the sn-2 position of the glycerol backbone. PA is then transferred to the inner mitochondrial membrane to continue cardiolipin synthesis. Fourth, magnesium-dependent phosphatidate cytidylyltransferase catalyzes the conversion of PA into CDP-diacylglycerol. Fifth, CDP-diacylglycerol--glycerol-3-phosphate 3-phosphatidyltransferase synthesizes phosphatidylglycerophosphate (PGP). Sixth, phosphatidylglycerophosphatase and protein-tyrosine phosphatase dephosphorylates PGP to form phosphatidylglycerol (PG). Last, cardiolipin synthase catalyzes the synthesis of cardiolipin by transferring a phosphatidyl group from a second CDP-diacylglycerol to PG. It requires a divalent metal cation cofactor. Newly synthesized cardiolipins undergo remodeling, a process carried out by the enzyme tafazzin. A mutated tafazzin gene disrupts this post-synthetic remodeling and causes Barth syndrome (BTHS), an X-linked human disease (PMID: 16973164). BTHS patients seem to lack acyl specificity and consequently, many potential cardiolipin species can exist (PMID: 16226238).

Proteins
Phosphatidate cytidylyltransferase 2 (CDS2, O95674); Cardiolipin synthase (CRLS1, Q9UJA2); CDP-diacylglycerol--glycerol-3-phosphate 3-phosphatidyltransferase, mitochondrial (PGS1, Q32NB8); Glycerol-3-phosphate acyltransferase 1, mitochondrial (GPAM, Q9HCL2); Glycerol-3-phosphate dehydrogenase [NAD(+)], cytoplasmic (GPD1, P21695); Phosphatidylglycerophosphatase and protein-tyrosine phosphatase 1 (PTPMT1, Q8WUK0); 1-acyl-sn-glycerol-3-phosphate acyltransferase epsilon (AGPAT5, Q9NUQ2)

Metabolites
Anteisopentacosanoyl-CoA; CDP-DG(i-13:0/a-25:0); CDP-DG(i-15:0/a-25:0); CL(i-13:0/a-25:0/i-15:0/a-25:0); Coenzyme A; Cytidine monophosphate; Cytidine triphosphate; Dihydroxyacetone phosphate; Glycerol 3-phosphate; Hydrogen Ion; Isotridecanoyl-CoA; LPA(i-13:0/0:0); NAD; NADH; PA(i-13:0/a-25:0); PG(i-13:0/a-25:0); PGP(i-13:0/a-25:0); Phosphate; Pyrophosphate; Water

Steps
1. NADH + Dihydroxyacetone phosphate + Hydrogen Ion => NAD + Glycerol 3-phosphate; catalyst: Glycerol-3-phosphate dehydrogenase [NAD(+)], cytoplasmic (GPD1)
2. Isotridecanoyl-CoA + Glycerol 3-phosphate => Coenzyme A + LPA(i-13:0/0:0); catalyst: Glycerol-3-phosphate acyltransferase 1, mitochondrial (GPAM)
3. LPA(i-13:0/0:0) + Anteisopentacosanoyl-CoA => Coenzyme A + PA(i-13:0/a-25:0); catalyst: 1-acyl-sn-glycerol-3-phosphate acyltransferase epsilon (AGPAT5)
4. Cytidine triphosphate + PA(i-13:0/a-25:0) => CDP-DG(i-13:0/a-25:0) + Pyrophosphate; catalyst: Phosphatidate cytidylyltransferase 2 (CDS2); EC 2.7.7.41
5. CDP-DG(i-13:0/a-25:0) + Glycerol 3-phosphate => Cytidine monophosphate + PGP(i-13:0/a-25:0); catalyst: CDP-diacylglycerol--glycerol-3-phosphate 3-phosphatidyltransferase, mitochondrial (PGS1); EC 2.7.8.5
6. Water + PGP(i-13:0/a-25:0) => PG(i-13:0/a-25:0) + Phosphate; catalyst: Phosphatidylglycerophosphatase and protein-tyrosine phosphatase 1 (PTPMT1)
7. CDP-DG(i-15:0/a-25:0) + PG(i-13:0/a-25:0) => Cytidine monophosphate + CL(i-13:0/a-25:0/i-15:0/a-25:0); catalyst: Cardiolipin synthase (CRLS1)

Linked pathways
Glycolysis via Dihydroxyacetone phosphate

References
PMID 16678169, PMID 21173190, PMID 22409430, PMID 18238778, PMID 16460752, PMID 24549054, PMID 7772607, PMID 14702039, PMID 17974005